sucrose degradation III (sucrose invertase) in an organism or community that the file does not name
Subsystem of miBC2022_Anaerocaecibacter_muris_CLA_AA_M11-draft (thh32/MiMiC2), a genome-scale metabolic model of an organism or community that the file does not name. It holds 6 reactions and 3 genes.

reaction | equation | compartment | EC | gene rule | PMID
D-glucose-6-phosphate aldose-ketose-isomerase | D-glucose-6-phosphate ⇌ D-fructose-6-phosphate | cytosol | 5.3.1.9 | NODE_1_length_400106_cov_444.264081_397449_398777 | -
beta-D-Glucose 6-phosphate ketol-isomerase | beta-D-Glucose 6-phosphate ⇌ D-fructose-6-phosphate | cytosol | 5.3.1.9 | NODE_1_length_400106_cov_444.264081_397449_398777 | -
sucrose glucohydrolase | H2O + Sucrose → D-Glucose + D-Fructose | cytosol | 3.2.1.26, 3.2.1.48 | NODE_7_length_114401_cov_452.492285_39043_40521 or NODE_9_length_69915_cov_456.240528_26286_25006 | -
alpha-D-Glucose 6-phosphate ketol-isomerase | D-glucose-6-phosphate ⇌ beta-D-Glucose 6-phosphate | cytosol | 5.3.1.9 | NODE_1_length_400106_cov_444.264081_397449_398777 | -
sucrose alpha-glucohydrolase | H2O + Sucrose → ALPHA-D-GLUCOSE + FRUCTOSE | cytosol | 3.2.1.26, 3.2.1.48 | NODE_9_length_69915_cov_456.240528_26286_25006 | -
alpha-D-Glucose 6-phosphate ketol-isomerase | 6-O-phosphonato-alpha-D-glucopyranose ⇌ 6-O-phosphonato-beta-D-fructofuranose | cytosol | 5.3.1.9 | NODE_1_length_400106_cov_444.264081_397449_398777 | -

Genes: NODE_1_length_400106_cov_444.264081_397449_398777, NODE_7_length_114401_cov_452.492285_39043_40521, NODE_9_length_69915_cov_456.240528_26286_25006